One subsystem of P1_A9 (Mvgnu/glyclact), a genome-scale metabolic model of an organism or community that the file does not name: 8 reactions and 10 genes.
The model file names no subsystems; reactions are grouped by the subsystem or pathway that their identifiers have in BiGG, VMH, KEGG or MetaCyc, so a group may be only a fragment of its pathway.

reaction | equation | compartment | EC | gene rule | PMID
Isocitrate lyase | Isocitrate → Glyoxylate + Succinate | cytosol | 4.1.3.1 | OCCDPDAO_03623 | -
Malate synthase | Acetyl-CoA + Glyoxylate + H2O → CoA + H+ + L-Malate | cytosol | 2.3.3.9 | OCCDPDAO_03624 | -
Malic enzyme (NAD) | L-Malate + NAD+ → CO2 + NADH + Pyruvate | cytosol | 1.1.1.38, 1.1.1.39 | OCCDPDAO_00131 or OCCDPDAO_03029 | -
Malic enzyme (NADP) | L-Malate + NADP+ → CO2 + NADPH + Pyruvate | cytosol | 1.1.1.40 | OCCDPDAO_00131 or OCCDPDAO_03029 or OCCDPDAO_03358 | -
Inorganic diphosphatase | H2O + Diphosphate → H+ + 2 Phosphate | cytosol | 3.6.1.1 | OCCDPDAO_00759 or OCCDPDAO_03367 or OCCDPDAO_03985 | -
Inorganic triphosphatase | H2O + Inorganic triphosphate → H+ + Phosphate + Diphosphate | cytosol | 3.6.1.25 | OCCDPDAO_00759 | -
Phosphoenolpyruvate carboxylase | CO2 + H2O + Phosphoenolpyruvate → H+ + Oxaloacetate + Phosphate | cytosol | 4.1.1.31 | OCCDPDAO_03728 | -
Phosphoenolpyruvate carboxykinase | ATP + Oxaloacetate → ADP + CO2 + Phosphoenolpyruvate | cytosol | 4.1.1.49 | OCCDPDAO_05630 | -

Genes: OCCDPDAO_03623, OCCDPDAO_03624, OCCDPDAO_00131, OCCDPDAO_03029, OCCDPDAO_03358, OCCDPDAO_00759, OCCDPDAO_03367, OCCDPDAO_03985, OCCDPDAO_03728, OCCDPDAO_05630

Subsystem: Anaplerotic Reactions